Biosynthesis of type II polyketide products in Prosthecochloris aestuarii (strain DSM 271 / SK 413)
Subsystem of Path2Models BMID000000140547, a genome-scale metabolic model of Prosthecochloris aestuarii (strain DSM 271 / SK 413). It holds 1 reaction and 1 gene.
The model assigns no subsystems; reactions are grouped by the KEGG pathway of their KEGG reaction, so a group may be only a fragment of its pathway. Arrows are two-way because the pipeline did not curate directions.

reaction | equation | compartment | EC | gene rule | PMID
MNXR55427_i: FMNH2:NAD+ oxidoreductase | 2 H(+) + NADH(2-) + flavin mononucleotide <=> FMNH2 + NAD(+) | intracellular | 1.5.1.-, 1.5.1.29, 1.5.1.39, 1.5.1.41, 1.5.1.42 | MetaCyc_GHUT_1931_MONOMER | -